Glyoxylate and dicarboxylate metabolism in an organism or community that the file does not name
Subsystem of Pf_fromGenome_PpBiomass_gapfilled_ATPM_v6 (auz107/DS_Lab), a genome-scale metabolic model of an organism or community that the file does not name. It holds 17 reactions and 24 genes.
The model file names no subsystems; reactions are grouped by the subsystem or pathway that their identifiers have in BiGG, VMH, KEGG or MetaCyc, so a group may be only a fragment of its pathway.

- 2 L-Glutamate + 2 Oxidizedferredoxin <=> 2-Oxoglutarate + L-Glutamine + 2 H+ + 2 Reducedferredoxin in the cytosol_0. L-Glutamate:ferredoxin oxidoreductase (transaminating) (EC 1.4.7.1), encoded by kb|g.392.peg.74.
- Glycerate + NAD <=> NADH + Tartronate semialdehyde + H+ in the cytosol_0. Glycerate NAD oxidoreductase (EC 1.1.1.60), encoded by kb|g.392.peg.1652.
- Glycerate + NADP <=> Tartronate semialdehyde + NADPH + H+ in the cytosol_0. Glycerate NADP oxidoreductase (EC 1.1.1.60), encoded by kb|g.392.peg.1652.
- Hydroxypyruvate <=> Tartronate semialdehyde in the cytosol_0. Hydroxypyruvate ketol-isomerase (EC 5.3.1.22), encoded by kb|g.392.peg.1720 or kb|g.392.peg.1751 or kb|g.392.peg.1044.
- 4-Hydroxy-2-oxoglutarate <=> Glyoxalate + Pyruvate in the cytosol_0. 4-Hydroxy-2-oxoglutarate glyoxylate-lyase (EC 4.1.3.16, 4.1.3.42), encoded by kb|g.392.peg.4360 and kb|g.392.peg.4360.
- Glycolate + NAD <=> Glyoxalate + H+ + NADH in the cytosol_0. Glycolate:NAD+ oxidoreductase (EC 1.1.1.26, 1.1.1.29, 1.1.99.14), encoded by kb|g.392.peg.343 and kb|g.392.peg.343.
- NADP + Glycolate <=> H+ + NADPH + Glyoxalate in the cytosol_0. Glycolate:NADP+ oxidoreductase (EC 1.1.1.26, 1.1.1.79), encoded by kb|g.392.peg.343 and kb|g.392.peg.343.
- 2 Glyoxalate + H+ => Tartronate semialdehyde + CO2 in the cytosol_0. Glyoxylate carboxy-lyase (dimerizing) (EC 4.1.1.47), encoded by kb|g.392.peg.1336.
- Isocitrate <=> Succinate + Glyoxalate in the cytosol_0. Isocitrate glyoxylate-lyase (EC 4.1.3.1), encoded by kb|g.392.peg.3790.
- 2 H2O2 => O2 + 2 H2O in the cytosol_0. hydrogen-peroxide:hydrogen-peroxide oxidoreductase (EC 1.11.1.21, 1.11.1.6), encoded by kb|g.392.peg.5749 or kb|g.392.peg.1587 or kb|g.392.peg.4047 or kb|g.392.peg.2304 or kb|g.392.peg.3460.
- Tartrate + NAD <=> Oxaloglycolate + H+ + NADH in the cytosol_0. tartrate dehydrogenase (EC 1.1.1.93), encoded by kb|g.392.peg.3803 and kb|g.392.peg.3803.
- meso-Tartrate + NAD <=> Oxaloglycolate + NADH + H+ in the cytosol_0. meso-Tartaric acid:NAD+ oxidoreductase (EC 1.1.1.93), encoded by kb|g.392.peg.3803 and kb|g.392.peg.3803.
- H2O + 2-Phosphoglycolate => Phosphate + H+ + Glycolate in the cytosol_0. 2-Phosphoglycolate phosphohydrolase (EC 3.1.3.18), encoded by kb|g.392.peg.5056 or kb|g.392.peg.3922.
- (R)-3-Hydroxybutanoyl-CoA <=> H2O + Crotonyl-CoA in the cytosol_0. (3R)-3-Hydroxybutanoyl-CoA hydro-lyase (EC 4.2.1.55), encoded by kb|g.392.peg.5481.
- 10-Formyltetrahydrofolate + H2O => Formate + Tetrahydrofolate + H+ in the cytosol_0. 10-Formyltetrahydrofolate amidohydrolase (EC 3.5.1.10), encoded by kb|g.392.peg.1551 or kb|g.392.peg.5301 or kb|g.392.peg.4498 or kb|g.392.peg.1490.
- Formate + NAD => NADH + CO2 in the cytosol_0. Formate:NAD+ oxidoreductase (EC 1.17.1.9, 1.2.1.2), encoded by kb|g.392.peg.4827 or kb|g.392.peg.4710.
- NAD + H2O + Glycolaldehyde => NADH + 2 H+ + Glycolate in the cytosol_0. glycolaldehyde:NAD+ oxidoreductase (EC 1.2.1.21), encoded by unknown gene.